One subsystem of Gut microbiome atlas model msp_0364, a genome-scale metabolic model of Intestinimonas butyriciproducens (metagenomic species pangenome msp_0364): 17 reactions.
The model file names no subsystems; reactions are grouped by the subsystem or pathway that their identifiers have in BiGG, VMH, KEGG or MetaCyc, so a group may be only a fragment of its pathway.

- 2 NAD + CoA + Mevalonic acid <=> 2 NADH + 2 H+ + HMG-CoA in the cytosol. (R)-Mevalonate:NAD+ oxidoreductase (CoA-acetylating) (EC 1.1.1.88), no gene assigned.
- ATP + 5-phosphomevalonate <=> ADP + 5-diphosphomevalonate in the cytosol. ATP:(R)-5-phosphomevalonate phosphotransferase (EC 2.7.4.2), no gene assigned.
- ATP + 5-diphosphomevalonate => ADP + Phosphate + CO2 + Isopentenyldiphosphate in the cytosol. ATP:(R)-5-diphosphomevalonate carboxy-lyase (dehydrating) (EC 4.1.1.33), no gene assigned.
- Isopentenyldiphosphate <=> DMAPP in the cytosol. Isopentenyl-diphosphate delta3-delta2-isomerase (EC 5.3.3.2), no gene assigned.
- Isopentenyldiphosphate + DMAPP => PPi + Geranyldiphosphate in the cytosol. Dimethylallyl-diphosphate:isopentenyl-diphosphate (EC 2.5.1.1, 2.5.1.10, 2.5.1.29), no gene assigned.
- Isopentenyldiphosphate + Geranyldiphosphate => PPi + Farnesyldiphosphate in the cytosol. Geranyl-diphosphate:isopentenyl-diphosphate geranyltrans-transferase (EC 2.5.1.1, 2.5.1.10, 2.5.1.29), no gene assigned.
- Isopentenyldiphosphate + Farnesyldiphosphate => PPi + Geranylgeranyl diphosphate in the cytosol. trans,trans-Farnesyl-diphosphate:isopentenyl-diphosphate (EC 2.5.1.29), no gene assigned.
- 7 Isopentenyldiphosphate + Farnesyldiphosphate => 7 PPi + all trans Decaprenyl diphosphate in the cytosol. decaprenyl synthase (EC 2.5.1.91), no gene assigned.
- 7 Isopentenyldiphosphate + trans,trans,cis-Geranylgeranyl diphosphate => 7 PPi + Bactoprenyl diphosphate in the cytosol. di-trans,poly-cis-Decaprenyl-diphosphate:isopentenyl-diphosphate (EC 2.5.1.31), no gene assigned.
- NADPH + H+ + 2-trans,6-trans-Farnesal => NADP + 2-trans,6-trans-Farnesol in the cytosol. 2-trans,6-trans-farnesol:NADP+ 1-oxidoreductase (EC 1.1.1.216), no gene assigned.
- CTP + 2-C-methyl-D-erythritol4-phosphate <=> PPi + 4--cytidine5-diphospho-2-C-methyl-D-erythritol in the cytosol. CTP: 2-C-Methyl-D-erythritol 4-phosphate cytidylyltransferase (EC 2.7.7.60), no gene assigned.
- ATP + 4--cytidine5-diphospho-2-C-methyl-D-erythritol <=> ADP + 2-phospho-4--cytidine5-diphospho-2-C-methyl-D-erythritol in the cytosol. ATP: 4-(Cytidine 5'-diphospho)-2-C-methyl-D-erythritol (EC 2.7.1.148), no gene assigned.
- CMP + 2-C-methyl-D-erythritol2-4-cyclodiphosphate => 2-phospho-4--cytidine5-diphospho-2-C-methyl-D-erythritol in the cytosol. 2-Phospho-4-(cytidine 5'-diphospho)-2-C-methyl-D-erythritol (EC 4.6.1.12), no gene assigned.
- NADP + 2-C-methyl-D-erythritol4-phosphate <=> NADPH + H+ + 1-deoxy-D-xylulose5-phosphate in the cytosol. 1-Deoxy-D-xylulose-5-phosphate isomeroreductase (EC 1.1.1.267), no gene assigned.
- 2-C-methyl-D-erythritol2-4-cyclodiphosphate + 2 Reducedferredoxin <=> H2O + 1-Hydroxy-2-methyl-2-butenyl 4-diphosphate + 2 Oxidizedferredoxin in the cytosol. (E)-4-hydroxy-3-methylbut-2-en-1-yl-diphosphate:oxidized ferredoxinoxidoreductase (hydrating) (EC 1.17.7.1), no gene assigned.
- NADPH + H+ + 1-Hydroxy-2-methyl-2-butenyl 4-diphosphate => H2O + NADP + Isopentenyldiphosphate in the cytosol. isopentenyl-diphosphate:NAD(P)+ oxidoreductase (EC 1.17.1.2), no gene assigned.
- NADH + H+ + 1-Hydroxy-2-methyl-2-butenyl 4-diphosphate => H2O + NAD + DMAPP in the cytosol. 1-hydroxy-2-methyl-2-(E)-butenyl 4-diphosphate reductase (dmpp) (EC 1.17.1.2), no gene assigned.

Subsystem: Terpenoid backbone biosynthesis